Pathway: Chloroalkane and chloroalkene degradation - Streptomyces sp. CCM_MD2014
KEGG pathway strd00625
Organism: Streptomyces sp. CCM_MD2014 (Prokaryotes > Bacteria > Actinomycetota > Streptomyces)
Genes are placed on KEGG's reference pathway by orthology. The organism may not use every step.
Class: Metabolism > Xenobiotics biodegradation and metabolism

Reactions
  Formaldehyde => Formate. Formaldehyde + NAD+ + H2O <=> Formate + NADH + H+ (R00604, EC 1.2.1.46). Catalysed by glutathione-independent formaldehyde dehydrogenase: NI25_19920, NI25_02080.
  Chloroacetaldehyde => Chloroacetic acid. Chloroacetaldehyde + NAD+ + H2O <=> Chloroacetic acid + NADH + H+ (R05286, EC 1.2.1.3). Catalysed by aldehyde dehydrogenase (NAD+): NI25_14340, NI25_30650, NI25_17220, NI25_36745.
  Chloroacetic acid => Glycolate. Chloroacetic acid + H2O <=> Glycolate + Hydrochloric acid (R05287, EC 3.8.1.3). Catalysed by haloacetate dehalogenase: NI25_03090.
  trans-3-Chloro-2-propene-1-ol => trans-3-Chloroallyl aldehyde. trans-3-Chloro-2-propene-1-ol + NAD+ <=> trans-3-Chloroallyl aldehyde + NADH + H+ (R05233, EC 1.1.1.1). Catalysed by S-(hydroxymethyl)glutathione dehydrogenase / alcohol dehydrogenase: NI25_30655; acetaldehyde dehydrogenase / alcohol dehydrogenase: NI25_03730; alcohol dehydrogenase, propanol-preferring: NI25_35120, NI25_03665.
  trans-3-Chloroallyl aldehyde => trans-3-Chloroacrylic acid. trans-3-Chloroallyl aldehyde + H2O <=> trans-3-Chloroacrylic acid + 2 H+ (R05237, EC 1.2.1.3). Catalysed by aldehyde dehydrogenase (NAD+): NI25_14340, NI25_30650, NI25_17220, NI25_36745.
  cis-3-Chloro-2-propene-1-ol => cis-3-Chloroallyl aldehyde. cis-3-Chloro-2-propene-1-ol + NAD+ <=> cis-3-Chloroallyl aldehyde + NADH + H+ (R05234, EC 1.1.1.1). Catalysed by S-(hydroxymethyl)glutathione dehydrogenase / alcohol dehydrogenase: NI25_30655; acetaldehyde dehydrogenase / alcohol dehydrogenase: NI25_03730; alcohol dehydrogenase, propanol-preferring: NI25_35120, NI25_03665.
  cis-3-Chloroallyl aldehyde => cis-3-Chloroacrylic acid. cis-3-Chloroallyl aldehyde + H2O <=> cis-3-Chloroacrylic acid + 2 H+ (R05238, EC 1.2.1.3). Catalysed by aldehyde dehydrogenase (NAD+): NI25_14340, NI25_30650, NI25_17220, NI25_36745.
